Lipoic acid metabolism in Pseudomonas fluorescens (strain Pf-5 / ATCC BAA-477)
Subsystem of Path2Models BMID000000140239, a genome-scale metabolic model of Pseudomonas fluorescens (strain Pf-5 / ATCC BAA-477). It holds 4 reactions and 2 genes.
The model assigns no subsystems; reactions are grouped by the KEGG pathway of their KEGG reaction, so a group may be only a fragment of its pathway. Arrows are two-way because the pipeline did not curate directions.

1. protein N6-(octanoyl)lysine:sulfur sulfurtransferase (MNXR60506_i), EC 2.8.1.8
   2 5'-deoxyadenosine + 2 L-methionine zwitterion + a [lipoyl-carrier protein] N6-lipoyl-L-lysine <-> 2 S-adenosyl-L-methionine + Protein N6-(octanoyl)lysine + 2 a sulfur acceptor  (intracellular)
   Genes: PFL_5445
   KEGG R07767

2. octanoyl-[acp]:protein N6-octanoyltransferase (MNXR48828_i), EC 2.3.1.181
   apoprotein + octanoyl-[acyl-carrier protein] <-> Protein N6-(octanoyl)lysine + holo-[acyl-carrier protein]  (intracellular)
   Genes: PFL_5446
   KEGG R07766

3. lipoyl-[acp]:protein N6-lipoyltransferase (MNXR60508_i), EC 2.3.1.181
   holo-[acyl-carrier protein] + a [lipoyl-carrier protein] N6-lipoyl-L-lysine <-> Lipoyl-[acp] + apoprotein  (intracellular)
   Genes: PFL_5446
   KEGG R07769

4. octanoyl-[acp]:sulfur sulfurtransferase (MNXR60507_i), EC 2.8.1.8
   2 5'-deoxyadenosine + 2 L-methionine zwitterion + Lipoyl-[acp] <-> 2 S-adenosyl-L-methionine + 2 a sulfur acceptor + octanoyl-[acyl-carrier protein]  (intracellular)
   Genes: PFL_5445
   KEGG R07768

Genes: PFL_5445, PFL_5446